One subsystem of filtered-Reactions.tbl (DriesClose/Validation-PaRMMoSaHN), a genome-scale metabolic model of an organism or community that the file does not name: 3 reactions and 1 gene.

reaction | equation | compartment | EC | gene rule | PMID
hydrogen-peroxide:hydrogen-peroxide oxidoreductase | 2 H2O2 -> 2 H2O + O2 | cytosol | 1.11.1.6, 1.11.1.21 | HFBJIN_07140 | -
methanol:hydrogen-peroxide oxidoreductase | H2O2 + Methanol -> 2 H2O + Formaldehyde | cytosol | 1.11.1.6, 1.11.1.21 | HFBJIN_07140 | -
Hydorogen-peroxide:hydrogen-peroxide oxidoreductase | 4 O2 + 2 3-Hydroxyanthranilate -> 2 H+ + 2 H2O2 + 2 O2- + Cinnavalininate | cytosol | 1.11.1.6, 1.11.1.21 | HFBJIN_07140 | -

Subsystem: PWY2